Pyrimidine synthesis in an organism or community that the file does not name
Subsystem of Pseudomonas_E_sp_S36_bc31_testmultiplegenomes (TheMEMOLab/SalmonMicrobialGenomeAtlas_SMGA), a genome-scale metabolic model of an organism or community that the file does not name. It holds 8 reactions and 10 genes.

reaction | equation | compartment | EC | gene rule | PMID
CBPS: Carbamoyl-Phosphate Synthase (Glutamine-Hydrolysing) | 2 ATP + L-glutamine + Water + Bicarbonate → 2 ADP + Carbamoyl phosphate + L-glutamate + 2 proton + hydrogenphosphate | cytosol | 6.3.5.5 | Pseudomonas_E_sp._S36_bc31__testmultiplegenomes.RAST.CDS.3329 and Pseudomonas_E_sp._S36_bc31__testmultiplegenomes.RAST.CDS.3330 | -
ASPCT: aspartate carbamoyltransferase | L-aspartate + Carbamoyl phosphate → N-Carbamoyl-L-aspartate + proton + hydrogenphosphate | cytosol | 2.1.3.2 | Pseudomonas_E_sp._S36_bc31__testmultiplegenomes.RAST.CDS.4619 | -
DHORTS: Dihydroorotase | (S)-dihydroorotate + Water ⇌ N-Carbamoyl-L-aspartate + proton | cytosol | 3.5.2.3 | Pseudomonas_E_sp._S36_bc31__testmultiplegenomes.RAST.CDS.5520 or Pseudomonas_E_sp._S36_bc31__testmultiplegenomes.RAST.CDS.4273 or Pseudomonas_E_sp._S36_bc31__testmultiplegenomes.RAST.CDS.4618 | -
CTPS2: CTP Synthase (Glutamine) | ATP + L-glutamine + Water + UTP → ADP + CTP + L-glutamate + 2 proton + hydrogenphosphate | cytosol | 6.3.4.2 | Pseudomonas_E_sp._S36_bc31__testmultiplegenomes.RAST.CDS.2951 | -
DHORD2: dihydoorotic acid dehydrogenase (quinone8) | (S)-dihydroorotate + Ubiquinone-8 → Orotate + Ubiquinol-8 | cytosol | - | Pseudomonas_E_sp._S36_bc31__testmultiplegenomes.RAST.CDS.2223 | -
OROTPT: Orotidine-5-phosphate pyrophosphate phosphoribosyltransferase | Orotate + 5-Phospho-alpha-D-ribose 1-diphosphate → Orotidine 5-phosphate + Diphosphate | cytosol | - | Pseudomonas_E_sp._S36_bc31__testmultiplegenomes.RAST.CDS.4393 | -
OMPDC: Orotidine-5-Phosphate Decarboxylase | proton + Orotidine 5-phosphate → Carbon dioxide + UMP | cytosol | 4.1.1.23 | Pseudomonas_E_sp._S36_bc31__testmultiplegenomes.RAST.CDS.5980 | -
DHORD5: dihydroorotic acid (menaquinone-8) | (S)-dihydroorotate + Menaquinone 8 → Menaquinol 8 + Orotate | cytosol | - | Pseudomonas_E_sp._S36_bc31__testmultiplegenomes.RAST.CDS.2223 | -

Genes: Pseudomonas_E_sp._S36_bc31__testmultiplegenomes.RAST.CDS.4619, Pseudomonas_E_sp._S36_bc31__testmultiplegenomes.RAST.CDS.3329, Pseudomonas_E_sp._S36_bc31__testmultiplegenomes.RAST.CDS.3330, Pseudomonas_E_sp._S36_bc31__testmultiplegenomes.RAST.CDS.2951, Pseudomonas_E_sp._S36_bc31__testmultiplegenomes.RAST.CDS.2223, Pseudomonas_E_sp._S36_bc31__testmultiplegenomes.RAST.CDS.5520, Pseudomonas_E_sp._S36_bc31__testmultiplegenomes.RAST.CDS.4273, Pseudomonas_E_sp._S36_bc31__testmultiplegenomes.RAST.CDS.4618, Pseudomonas_E_sp._S36_bc31__testmultiplegenomes.RAST.CDS.5980, Pseudomonas_E_sp._S36_bc31__testmultiplegenomes.RAST.CDS.4393